Transport across OM in Pseudomonas aeruginosa PAO1 (part 2 of 4)
Subsystem of genome-scale metabolic model for Pseudomonas aeruginosa PAO1 (medeirosfilho1/Integration-paeruginosa), a genome-scale metabolic model of Pseudomonas aeruginosa PAO1. It holds 442 reactions and 31 genes.

reaction | equation | compartment | EC | gene rule | PMID
rxn80555: Pseudomonas aeruginosa common antigen export via shuttle (periplasm to extracellular space)||modified Lipid A|GlcNI-C2-C12:0-secondary-C12:0|GlcNI-C3-C10:0|GlcNII-C2prime-C12:0-secondary-C12:0|GlcNII-C3prime-C10:0|GlcNI-C1-AraN[e] | Pseudomonas aeruginosa O5 lipopolysaccharide||modified Lipid A|GlcNI-C2-C12:0-secondary-C12:0|GlcNI-C3-C10:0|GlcNII-C2prime-C12:0-secondary-C12:0|GlcNII-C3prime-C10:0|GlcNI-C1-AraN [periplasm] -> Pseudomonas aeruginosa LPS common antigen||modified Lipid A|GlcNI-C2-C12:0-secondary-C12:0|GlcNI-C3-C10:0|GlcNII-C2prime-C12:0-secondary-C12:0|GlcNII-C3prime-C10:0|GlcNI-C1-AraN [extracellular] | several | - | ostA [PA0595] and PA3988 | -
rxn80556: Pseudomonas aeruginosa common antigen export via shuttle (periplasm to extracellular space)||modified Lipid A|GlcNI-C2-C12:0-secondary-C12:0(2-OH)|GlcNI-C3-C10:0|GlcNII-C2prime-C12:0-secondary-C12:0(2-OH)|GlcNII-C3prime-C10:0|no AraN[p] | Pseudomonas aeruginosa O5 lipopolysaccharide||modified Lipid A|GlcNI-C2-C12:0-secondary-C12:0(2-OH)|GlcNI-C3-C10:0|GlcNII-C2prime-C12:0-secondary-C12:0(2-OH)|GlcNII-C3prime-C10:0|no AraN [periplasm] -> Pseudomonas aeruginosa LPS common antigen||modified Lipid A|GlcNI-C2-C12:0-secondary-C12:0(2-OH)|GlcNI-C3-C10:0|GlcNII-C2prime-C12:0-secondary-C12:0(2-OH)|GlcNII-C3prime-C10:0|no AraN [extracellular] | several | - | ostA [PA0595] and PA3988 | -
rxn80557: Pseudomonas aeruginosa common antigen export via shuttle (periplasm to extracellular space)||modified Lipid A|GlcNI-C2-C12:0|GlcNI-C3-C10:0|GlcNII-C2prime-C12:0|GlcNII-C3prime-C10:0|no AraN[p] | Pseudomonas aeruginosa O5 lipopolysaccharide||modified Lipid A|GlcNI-C2-C12:0|GlcNI-C3-C10:0|GlcNII-C2prime-C12:0|GlcNII-C3prime-C10:0|no AraN [periplasm] -> Pseudomonas aeruginosa LPS common antigen||modified Lipid A|GlcNI-C2-C12:0|GlcNI-C3-C10:0|GlcNII-C2prime-C12:0|GlcNII-C3prime-C10:0|no AraN [extracellular] | several | - | ostA [PA0595] and PA3988 | -
rxn80558: Pseudomonas aeruginosa common antigen export via shuttle (periplasm to extracellular space)||modified Lipid A|GlcNI-C2-C12:0-secondary-C12:0|GlcNI-C3-C10:0|GlcNII-C2prime-C12:0|GlcNII-C3prime-C10:0|GlcNI-C1-AraN GlcNII-C1prime-AraN[e] | Pseudomonas aeruginosa O5 lipopolysaccharide||modified Lipid A|GlcNI-C2-C12:0-secondary-C12:0|GlcNI-C3-C10:0|GlcNII-C2prime-C12:0|GlcNII-C3prime-C10:0|GlcNI-C1-AraN GlcNII-C1prime-AraN [periplasm] -> Pseudomonas aeruginosa LPS common antigen||modified Lipid A|GlcNI-C2-C12:0-secondary-C12:0|GlcNI-C3-C10:0|GlcNII-C2prime-C12:0|GlcNII-C3prime-C10:0|GlcNI-C1-AraN GlcNII-C1prime-AraN [extracellular] | several | - | ostA [PA0595] and PA3988 | -
rxn80559: Pseudomonas aeruginosa common antigen export via shuttle (periplasm to extracellular space)||modified Lipid A|GlcNI-C2-C12:0-secondary-C12:0|GlcNI-C3-C10:0|GlcNII-C2prime-C12:0-secondary-C12:0|GlcNII-C3prime-C10:0|GlcNII-C1prime-AraN[p] | Pseudomonas aeruginosa O5 lipopolysaccharide||modified Lipid A|GlcNI-C2-C12:0-secondary-C12:0|GlcNI-C3-C10:0|GlcNII-C2prime-C12:0-secondary-C12:0|GlcNII-C3prime-C10:0|GlcNII-C1prime-AraN [periplasm] -> Pseudomonas aeruginosa LPS common antigen||modified Lipid A|GlcNI-C2-C12:0-secondary-C12:0|GlcNI-C3-C10:0|GlcNII-C2prime-C12:0-secondary-C12:0|GlcNII-C3prime-C10:0|GlcNII-C1prime-AraN [extracellular] | several | - | ostA [PA0595] and PA3988 | -
rxn80560: Pseudomonas aeruginosa common antigen export via shuttle (periplasm to extracellular space)||modified Lipid A|GlcNI-C2-C12:0-secondary-C12:0(2-OH)|GlcNI-C3-C10:0|GlcNII-C2prime-C12:0-secondary-C12:0(2-OH)|GlcNII-C3prime-C10:0|GlcNII-C1prime-AraN[e] | Pseudomonas aeruginosa O5 lipopolysaccharide||modified Lipid A|GlcNI-C2-C12:0-secondary-C12:0(2-OH)|GlcNI-C3-C10:0|GlcNII-C2prime-C12:0-secondary-C12:0(2-OH)|GlcNII-C3prime-C10:0|GlcNII-C1prime-AraN [periplasm] -> Pseudomonas aeruginosa LPS common antigen||modified Lipid A|GlcNI-C2-C12:0-secondary-C12:0(2-OH)|GlcNI-C3-C10:0|GlcNII-C2prime-C12:0-secondary-C12:0(2-OH)|GlcNII-C3prime-C10:0|GlcNII-C1prime-AraN [extracellular] | several | - | ostA [PA0595] and PA3988 | -
rxn80561: Pseudomonas aeruginosa common antigen export via shuttle (periplasm to extracellular space)||modified Lipid A|GlcNI-C2-C12:0|GlcNI-C3-C10:0|GlcNII-C2prime-C12:0-secondary-C12:0(2-OH)|GlcNII-C3prime-C10:0|GlcNI-C1-AraN GlcNII-C1prime-AraN[e] | Pseudomonas aeruginosa O5 lipopolysaccharide||modified Lipid A|GlcNI-C2-C12:0|GlcNI-C3-C10:0|GlcNII-C2prime-C12:0-secondary-C12:0(2-OH)|GlcNII-C3prime-C10:0|GlcNI-C1-AraN GlcNII-C1prime-AraN [periplasm] -> Pseudomonas aeruginosa LPS common antigen||modified Lipid A|GlcNI-C2-C12:0|GlcNI-C3-C10:0|GlcNII-C2prime-C12:0-secondary-C12:0(2-OH)|GlcNII-C3prime-C10:0|GlcNI-C1-AraN GlcNII-C1prime-AraN [extracellular] | several | - | ostA [PA0595] and PA3988 | -
rxn80562: Pseudomonas aeruginosa common antigen export via shuttle (periplasm to extracellular space)||modified Lipid A|GlcNI-C2-C12:0-secondary-C12:0|GlcNI-C3-C10:0|GlcNII-C2prime-C12:0-secondary-C12:0|GlcNII-C3prime-C10:0|no AraN[p] | Pseudomonas aeruginosa O5 lipopolysaccharide||modified Lipid A|GlcNI-C2-C12:0-secondary-C12:0|GlcNI-C3-C10:0|GlcNII-C2prime-C12:0-secondary-C12:0|GlcNII-C3prime-C10:0|no AraN [periplasm] -> Pseudomonas aeruginosa LPS common antigen||modified Lipid A|GlcNI-C2-C12:0-secondary-C12:0|GlcNI-C3-C10:0|GlcNII-C2prime-C12:0-secondary-C12:0|GlcNII-C3prime-C10:0|no AraN [extracellular] | several | - | ostA [PA0595] and PA3988 | -
rxn80563: Pseudomonas aeruginosa common antigen export via shuttle (periplasm to extracellular space)||modified Lipid A|GlcNI-C2-C12:0|GlcNI-C3-C10:0|GlcNII-C2prime-C12:0-secondary-C12:0|GlcNII-C3prime-C10:0|no AraN[p] | Pseudomonas aeruginosa O5 lipopolysaccharide||modified Lipid A|GlcNI-C2-C12:0|GlcNI-C3-C10:0|GlcNII-C2prime-C12:0-secondary-C12:0|GlcNII-C3prime-C10:0|no AraN [periplasm] -> Pseudomonas aeruginosa LPS common antigen||modified Lipid A|GlcNI-C2-C12:0|GlcNI-C3-C10:0|GlcNII-C2prime-C12:0-secondary-C12:0|GlcNII-C3prime-C10:0|no AraN [extracellular] | several | - | ostA [PA0595] and PA3988 | -
rxn80564: Pseudomonas aeruginosa common antigen export via shuttle (periplasm to extracellular space)||modified Lipid A|GlcNI-C2-C12:0-secondary-C12:0(2-OH)|GlcNI-C3-C10:0|GlcNII-C2prime-C12:0-secondary-C12:0|GlcNII-C3prime-C10:0|no AraN[e] | Pseudomonas aeruginosa O5 lipopolysaccharide||modified Lipid A|GlcNI-C2-C12:0-secondary-C12:0(2-OH)|GlcNI-C3-C10:0|GlcNII-C2prime-C12:0-secondary-C12:0|GlcNII-C3prime-C10:0|no AraN [periplasm] -> Pseudomonas aeruginosa LPS common antigen||modified Lipid A|GlcNI-C2-C12:0-secondary-C12:0(2-OH)|GlcNI-C3-C10:0|GlcNII-C2prime-C12:0-secondary-C12:0|GlcNII-C3prime-C10:0|no AraN [extracellular] | several | - | ostA [PA0595] and PA3988 | -
rxn80565: Pseudomonas aeruginosa common antigen export via shuttle (periplasm to extracellular space)||modified Lipid A|GlcNI-C2-C12:0-secondary-C12:0(2-OH)|GlcNI-C3-C10:0|GlcNII-C2prime-C12:0|GlcNII-C3prime-C10:0|GlcNI-C1-AraN GlcNII-C1prime-AraN[p] | Pseudomonas aeruginosa O5 lipopolysaccharide||modified Lipid A|GlcNI-C2-C12:0-secondary-C12:0(2-OH)|GlcNI-C3-C10:0|GlcNII-C2prime-C12:0|GlcNII-C3prime-C10:0|GlcNI-C1-AraN GlcNII-C1prime-AraN [periplasm] -> Pseudomonas aeruginosa LPS common antigen||modified Lipid A|GlcNI-C2-C12:0-secondary-C12:0(2-OH)|GlcNI-C3-C10:0|GlcNII-C2prime-C12:0|GlcNII-C3prime-C10:0|GlcNI-C1-AraN GlcNII-C1prime-AraN [extracellular] | several | - | ostA [PA0595] and PA3988 | -
rxn80566: Pseudomonas aeruginosa common antigen export via shuttle (periplasm to extracellular space)||modified Lipid A|GlcNI-C2-C12:0-secondary-C12:0(2-OH)|GlcNI-C3-C10:0|GlcNII-C2prime-C12:0-secondary-C12:0|GlcNII-C3prime-C10:0|GlcNI-C1-AraN[e] | Pseudomonas aeruginosa O5 lipopolysaccharide||modified Lipid A|GlcNI-C2-C12:0-secondary-C12:0(2-OH)|GlcNI-C3-C10:0|GlcNII-C2prime-C12:0-secondary-C12:0|GlcNII-C3prime-C10:0|GlcNI-C1-AraN [periplasm] -> Pseudomonas aeruginosa LPS common antigen||modified Lipid A|GlcNI-C2-C12:0-secondary-C12:0(2-OH)|GlcNI-C3-C10:0|GlcNII-C2prime-C12:0-secondary-C12:0|GlcNII-C3prime-C10:0|GlcNI-C1-AraN [extracellular] | several | - | ostA [PA0595] and PA3988 | -
rxn80567: Pseudomonas aeruginosa common antigen export via shuttle (periplasm to extracellular space)||modified Lipid A|GlcNI-C2-C12:0-secondary-C12:0(2-OH)|GlcNI-C3-C10:0|GlcNII-C2prime-C12:0|GlcNII-C3prime-C10:0|no AraN[e] | Pseudomonas aeruginosa O5 lipopolysaccharide||modified Lipid A|GlcNI-C2-C12:0-secondary-C12:0(2-OH)|GlcNI-C3-C10:0|GlcNII-C2prime-C12:0|GlcNII-C3prime-C10:0|no AraN [periplasm] -> Pseudomonas aeruginosa LPS common antigen||modified Lipid A|GlcNI-C2-C12:0-secondary-C12:0(2-OH)|GlcNI-C3-C10:0|GlcNII-C2prime-C12:0|GlcNII-C3prime-C10:0|no AraN [extracellular] | several | - | ostA [PA0595] and PA3988 | -
rxn80568: Pseudomonas aeruginosa common antigen export via shuttle (periplasm to extracellular space)||modified Lipid A|GlcNI-C2-C12:0-secondary-C12:0|GlcNI-C3-C10:0|GlcNII-C2prime-C12:0-secondary-C12:0(2-OH)|GlcNII-C3prime-C10:0|GlcNII-C1prime-AraN[p] | Pseudomonas aeruginosa O5 lipopolysaccharide||modified Lipid A|GlcNI-C2-C12:0-secondary-C12:0|GlcNI-C3-C10:0|GlcNII-C2prime-C12:0-secondary-C12:0(2-OH)|GlcNII-C3prime-C10:0|GlcNII-C1prime-AraN [periplasm] -> Pseudomonas aeruginosa LPS common antigen||modified Lipid A|GlcNI-C2-C12:0-secondary-C12:0|GlcNI-C3-C10:0|GlcNII-C2prime-C12:0-secondary-C12:0(2-OH)|GlcNII-C3prime-C10:0|GlcNII-C1prime-AraN [extracellular] | several | - | ostA [PA0595] and PA3988 | -
rxn80569: Pseudomonas aeruginosa common antigen export via shuttle (periplasm to extracellular space)||modified Lipid A|GlcNI-C2-C12:0-secondary-C12:0|GlcNI-C3-C10:0|GlcNII-C2prime-C12:0|GlcNII-C3prime-C10:0|GlcNII-C1prime-AraN[e] | Pseudomonas aeruginosa O5 lipopolysaccharide||modified Lipid A|GlcNI-C2-C12:0-secondary-C12:0|GlcNI-C3-C10:0|GlcNII-C2prime-C12:0|GlcNII-C3prime-C10:0|GlcNII-C1prime-AraN [periplasm] -> Pseudomonas aeruginosa LPS common antigen||modified Lipid A|GlcNI-C2-C12:0-secondary-C12:0|GlcNI-C3-C10:0|GlcNII-C2prime-C12:0|GlcNII-C3prime-C10:0|GlcNII-C1prime-AraN [extracellular] | several | - | ostA [PA0595] and PA3988 | -
rxn80570: Pseudomonas aeruginosa common antigen export via shuttle (periplasm to extracellular space)||modified Lipid A|GlcNI-C2-C12:0-secondary-C12:0(2-OH)|GlcNI-C3-C10:0|GlcNII-C2prime-C12:0|GlcNII-C3prime-C10:0|GlcNI-C1-AraN[e] | Pseudomonas aeruginosa O5 lipopolysaccharide||modified Lipid A|GlcNI-C2-C12:0-secondary-C12:0(2-OH)|GlcNI-C3-C10:0|GlcNII-C2prime-C12:0|GlcNII-C3prime-C10:0|GlcNI-C1-AraN [periplasm] -> Pseudomonas aeruginosa LPS common antigen||modified Lipid A|GlcNI-C2-C12:0-secondary-C12:0(2-OH)|GlcNI-C3-C10:0|GlcNII-C2prime-C12:0|GlcNII-C3prime-C10:0|GlcNI-C1-AraN [extracellular] | several | - | ostA [PA0595] and PA3988 | -
rxn80571: Pseudomonas aeruginosa common antigen export via shuttle (periplasm to extracellular space)||modified Lipid A|GlcNI-C2-C12:0|GlcNI-C3-C10:0|GlcNII-C2prime-C12:0|GlcNII-C3prime-C10:0|GlcNI-C1-AraN[p] | Pseudomonas aeruginosa O5 lipopolysaccharide||modified Lipid A|GlcNI-C2-C12:0|GlcNI-C3-C10:0|GlcNII-C2prime-C12:0|GlcNII-C3prime-C10:0|GlcNI-C1-AraN [periplasm] -> Pseudomonas aeruginosa LPS common antigen||modified Lipid A|GlcNI-C2-C12:0|GlcNI-C3-C10:0|GlcNII-C2prime-C12:0|GlcNII-C3prime-C10:0|GlcNI-C1-AraN [extracellular] | several | - | ostA [PA0595] and PA3988 | -
rxn80572: Pseudomonas aeruginosa common antigen export via shuttle (periplasm to extracellular space)||modified Lipid A|GlcNI-C2-C12:0-secondary-C12:0(2-OH)|GlcNI-C3-C10:0|GlcNII-C2prime-C12:0|GlcNII-C3prime-C10:0|GlcNII-C1prime-AraN[p] | Pseudomonas aeruginosa O5 lipopolysaccharide||modified Lipid A|GlcNI-C2-C12:0-secondary-C12:0(2-OH)|GlcNI-C3-C10:0|GlcNII-C2prime-C12:0|GlcNII-C3prime-C10:0|GlcNII-C1prime-AraN [periplasm] -> Pseudomonas aeruginosa LPS common antigen||modified Lipid A|GlcNI-C2-C12:0-secondary-C12:0(2-OH)|GlcNI-C3-C10:0|GlcNII-C2prime-C12:0|GlcNII-C3prime-C10:0|GlcNII-C1prime-AraN [extracellular] | several | - | ostA [PA0595] and PA3988 | -
rxn80573: Pseudomonas aeruginosa common antigen export via shuttle (periplasm to extracellular space)||modified Lipid A|GlcNI-C2-C12:0-secondary-C12:0|GlcNI-C3-C10:0|GlcNII-C2prime-C12:0|GlcNII-C3prime-C10:0|GlcNI-C1-AraN[e] | Pseudomonas aeruginosa O5 lipopolysaccharide||modified Lipid A|GlcNI-C2-C12:0-secondary-C12:0|GlcNI-C3-C10:0|GlcNII-C2prime-C12:0|GlcNII-C3prime-C10:0|GlcNI-C1-AraN [periplasm] -> Pseudomonas aeruginosa LPS common antigen||modified Lipid A|GlcNI-C2-C12:0-secondary-C12:0|GlcNI-C3-C10:0|GlcNII-C2prime-C12:0|GlcNII-C3prime-C10:0|GlcNI-C1-AraN [extracellular] | several | - | ostA [PA0595] and PA3988 | -
rxn80574: Pseudomonas aeruginosa common antigen export via shuttle (periplasm to extracellular space)||modified Lipid A|GlcNI-C2-C12:0-secondary-C12:0|GlcNI-C3-C10:0|GlcNII-C2prime-C12:0-secondary-C12:0(2-OH)|GlcNII-C3prime-C10:0|no AraN[e] | Pseudomonas aeruginosa O5 lipopolysaccharide||modified Lipid A|GlcNI-C2-C12:0-secondary-C12:0|GlcNI-C3-C10:0|GlcNII-C2prime-C12:0-secondary-C12:0(2-OH)|GlcNII-C3prime-C10:0|no AraN [periplasm] -> Pseudomonas aeruginosa LPS common antigen||modified Lipid A|GlcNI-C2-C12:0-secondary-C12:0|GlcNI-C3-C10:0|GlcNII-C2prime-C12:0-secondary-C12:0(2-OH)|GlcNII-C3prime-C10:0|no AraN [extracellular] | several | - | ostA [PA0595] and PA3988 | -
rxn80575: Pseudomonas aeruginosa common antigen export via shuttle (periplasm to extracellular space)||modified Lipid A|GlcNI-C2-C12:0|GlcNI-C3-C10:0|GlcNII-C2prime-C12:0-secondary-C12:0|GlcNII-C3prime-C10:0|GlcNII-C1prime-AraN[e] | Pseudomonas aeruginosa O5 lipopolysaccharide||modified Lipid A|GlcNI-C2-C12:0|GlcNI-C3-C10:0|GlcNII-C2prime-C12:0-secondary-C12:0|GlcNII-C3prime-C10:0|GlcNII-C1prime-AraN [periplasm] -> Pseudomonas aeruginosa LPS common antigen||modified Lipid A|GlcNI-C2-C12:0|GlcNI-C3-C10:0|GlcNII-C2prime-C12:0-secondary-C12:0|GlcNII-C3prime-C10:0|GlcNII-C1prime-AraN [extracellular] | several | - | ostA [PA0595] and PA3988 | -
rxn80576: Pseudomonas aeruginosa common antigen export via shuttle (periplasm to extracellular space)||modified Lipid A|GlcNI-C2-C12:0-secondary-C12:0(2-OH)|GlcNI-C3-C10:0|GlcNII-C2prime-C12:0-secondary-C12:0|GlcNII-C3prime-C10:0|GlcNII-C1prime-AraN[p] | Pseudomonas aeruginosa O5 lipopolysaccharide||modified Lipid A|GlcNI-C2-C12:0-secondary-C12:0(2-OH)|GlcNI-C3-C10:0|GlcNII-C2prime-C12:0-secondary-C12:0|GlcNII-C3prime-C10:0|GlcNII-C1prime-AraN [periplasm] -> Pseudomonas aeruginosa LPS common antigen||modified Lipid A|GlcNI-C2-C12:0-secondary-C12:0(2-OH)|GlcNI-C3-C10:0|GlcNII-C2prime-C12:0-secondary-C12:0|GlcNII-C3prime-C10:0|GlcNII-C1prime-AraN [extracellular] | several | - | ostA [PA0595] and PA3988 | -
rxn80577: Pseudomonas aeruginosa common antigen export via shuttle (periplasm to extracellular space)||modified Lipid A|GlcNI-C2-C12:0-secondary-C12:0|GlcNI-C3-C10:0|GlcNII-C2prime-C12:0-secondary-C12:0|GlcNII-C3prime-C10:0|GlcNI-C1-AraN GlcNII-C1prime-AraN[p] | Pseudomonas aeruginosa O5 lipopolysaccharide||modified Lipid A|GlcNI-C2-C12:0-secondary-C12:0|GlcNI-C3-C10:0|GlcNII-C2prime-C12:0-secondary-C12:0|GlcNII-C3prime-C10:0|GlcNI-C1-AraN GlcNII-C1prime-AraN [periplasm] -> Pseudomonas aeruginosa LPS common antigen||modified Lipid A|GlcNI-C2-C12:0-secondary-C12:0|GlcNI-C3-C10:0|GlcNII-C2prime-C12:0-secondary-C12:0|GlcNII-C3prime-C10:0|GlcNI-C1-AraN GlcNII-C1prime-AraN [extracellular] | several | - | ostA [PA0595] and PA3988 | -
rxn80578: Pseudomonas aeruginosa common antigen export via shuttle (periplasm to extracellular space)||modified Lipid A|GlcNI-C2-C12:0-secondary-C12:0|GlcNI-C3-C10:0|GlcNII-C2prime-C12:0|GlcNII-C3prime-C10:0|no AraN[e] | Pseudomonas aeruginosa O5 lipopolysaccharide||modified Lipid A|GlcNI-C2-C12:0-secondary-C12:0|GlcNI-C3-C10:0|GlcNII-C2prime-C12:0|GlcNII-C3prime-C10:0|no AraN [periplasm] -> Pseudomonas aeruginosa LPS common antigen||modified Lipid A|GlcNI-C2-C12:0-secondary-C12:0|GlcNI-C3-C10:0|GlcNII-C2prime-C12:0|GlcNII-C3prime-C10:0|no AraN [extracellular] | several | - | ostA [PA0595] and PA3988 | -
rxn80579: Pseudomonas aeruginosa LPS G1 export via shuttle (periplasm to extracellular space)||modified Lipid A|GlcNI-C2-C12:0-secondary-C12:0|GlcNI-C3-C10:0|GlcNII-C2prime-C12:0-secondary-C12:0|GlcNII-C3prime-C10:0|GlcNI-C1-AraN[p] | Pseudomonas aeruginosa LPS - glycoform1||modified Lipid A|GlcNI-C2-C12:0-secondary-C12:0|GlcNI-C3-C10:0|GlcNII-C2prime-C12:0-secondary-C12:0|GlcNII-C3prime-C10:0|GlcNI-C1-AraN [periplasm] -> Pseudomonas aeruginosa LPS - glycoform1||modified Lipid A|GlcNI-C2-C12:0-secondary-C12:0|GlcNI-C3-C10:0|GlcNII-C2prime-C12:0-secondary-C12:0|GlcNII-C3prime-C10:0|GlcNI-C1-AraN [extracellular] | several | - | ostA [PA0595] and PA3988 | -
rxn80580: Pseudomonas aeruginosa LPS G1 export via shuttle (periplasm to extracellular space)||modified Lipid A|GlcNI-C2-C12:0-secondary-C12:0|GlcNI-C3-C10:0|GlcNII-C2prime-C12:0-secondary-C12:0(2-OH)|GlcNII-C3prime-C10:0|no AraN[e] | Pseudomonas aeruginosa LPS - glycoform1||modified Lipid A|GlcNI-C2-C12:0-secondary-C12:0|GlcNI-C3-C10:0|GlcNII-C2prime-C12:0-secondary-C12:0(2-OH)|GlcNII-C3prime-C10:0|no AraN [periplasm] -> Pseudomonas aeruginosa LPS - glycoform1||modified Lipid A|GlcNI-C2-C12:0-secondary-C12:0|GlcNI-C3-C10:0|GlcNII-C2prime-C12:0-secondary-C12:0(2-OH)|GlcNII-C3prime-C10:0|no AraN [extracellular] | several | - | ostA [PA0595] and PA3988 | -
rxn80581: Pseudomonas aeruginosa LPS G1 export via shuttle (periplasm to extracellular space)||modified Lipid A|GlcNI-C2-C12:0|GlcNI-C3-C10:0|GlcNII-C2prime-C12:0|GlcNII-C3prime-C10:0|GlcNI-C1-AraN GlcNII-C1prime-AraN[p] | Pseudomonas aeruginosa LPS - glycoform1||modified Lipid A|GlcNI-C2-C12:0|GlcNI-C3-C10:0|GlcNII-C2prime-C12:0|GlcNII-C3prime-C10:0|GlcNI-C1-AraN GlcNII-C1prime-AraN [periplasm] -> Pseudomonas aeruginosa LPS - glycoform1||modified Lipid A|GlcNI-C2-C12:0|GlcNI-C3-C10:0|GlcNII-C2prime-C12:0|GlcNII-C3prime-C10:0|GlcNI-C1-AraN GlcNII-C1prime-AraN [extracellular] | several | - | ostA [PA0595] and PA3988 | -
rxn80582: Pseudomonas aeruginosa LPS G1 export via shuttle (periplasm to extracellular space)||modified Lipid A|GlcNI-C2-C12:0-secondary-C12:0|GlcNI-C3-C10:0|GlcNII-C2prime-C12:0|GlcNII-C3prime-C10:0|GlcNI-C1-AraN GlcNII-C1prime-AraN[e] | Pseudomonas aeruginosa LPS - glycoform1||modified Lipid A|GlcNI-C2-C12:0-secondary-C12:0|GlcNI-C3-C10:0|GlcNII-C2prime-C12:0|GlcNII-C3prime-C10:0|GlcNI-C1-AraN GlcNII-C1prime-AraN [periplasm] -> Pseudomonas aeruginosa LPS - glycoform1||modified Lipid A|GlcNI-C2-C12:0-secondary-C12:0|GlcNI-C3-C10:0|GlcNII-C2prime-C12:0|GlcNII-C3prime-C10:0|GlcNI-C1-AraN GlcNII-C1prime-AraN [extracellular] | several | - | ostA [PA0595] and PA3988 | -
rxn80583: Pseudomonas aeruginosa LPS G1 export via shuttle (periplasm to extracellular space)||modified Lipid A|GlcNI-C2-C12:0-secondary-C12:0(2-OH)|GlcNI-C3-C10:0|GlcNII-C2prime-C12:0-secondary-C12:0|GlcNII-C3prime-C10:0|GlcNI-C1-AraN[e] | Pseudomonas aeruginosa LPS - glycoform1||modified Lipid A|GlcNI-C2-C12:0-secondary-C12:0(2-OH)|GlcNI-C3-C10:0|GlcNII-C2prime-C12:0-secondary-C12:0|GlcNII-C3prime-C10:0|GlcNI-C1-AraN [periplasm] -> Pseudomonas aeruginosa LPS - glycoform1||modified Lipid A|GlcNI-C2-C12:0-secondary-C12:0(2-OH)|GlcNI-C3-C10:0|GlcNII-C2prime-C12:0-secondary-C12:0|GlcNII-C3prime-C10:0|GlcNI-C1-AraN [extracellular] | several | - | ostA [PA0595] and PA3988 | -
rxn80584: Pseudomonas aeruginosa LPS G1 export via shuttle (periplasm to extracellular space)||modified Lipid A|GlcNI-C2-C12:0|GlcNI-C3-C10:0|GlcNII-C2prime-C12:0|GlcNII-C3prime-C10:0|GlcNII-C1prime-AraN[e] | Pseudomonas aeruginosa LPS - glycoform1||modified Lipid A|GlcNI-C2-C12:0|GlcNI-C3-C10:0|GlcNII-C2prime-C12:0|GlcNII-C3prime-C10:0|GlcNII-C1prime-AraN [periplasm] -> Pseudomonas aeruginosa LPS - glycoform1||modified Lipid A|GlcNI-C2-C12:0|GlcNI-C3-C10:0|GlcNII-C2prime-C12:0|GlcNII-C3prime-C10:0|GlcNII-C1prime-AraN [extracellular] | several | - | ostA [PA0595] and PA3988 | -
rxn80585: Pseudomonas aeruginosa LPS G1 export via shuttle (periplasm to extracellular space)||modified Lipid A|GlcNI-C2-C12:0|GlcNI-C3-C10:0|GlcNII-C2prime-C12:0-secondary-C12:0(2-OH)|GlcNII-C3prime-C10:0|GlcNI-C1-AraN[e] | Pseudomonas aeruginosa LPS - glycoform1||modified Lipid A|GlcNI-C2-C12:0|GlcNI-C3-C10:0|GlcNII-C2prime-C12:0-secondary-C12:0(2-OH)|GlcNII-C3prime-C10:0|GlcNI-C1-AraN [periplasm] -> Pseudomonas aeruginosa LPS - glycoform1||modified Lipid A|GlcNI-C2-C12:0|GlcNI-C3-C10:0|GlcNII-C2prime-C12:0-secondary-C12:0(2-OH)|GlcNII-C3prime-C10:0|GlcNI-C1-AraN [extracellular] | several | - | ostA [PA0595] and PA3988 | -
rxn80586: Pseudomonas aeruginosa LPS G1 export via shuttle (periplasm to extracellular space)||modified Lipid A|GlcNI-C2-C12:0|GlcNI-C3-C10:0|GlcNII-C2prime-C12:0-secondary-C12:0|GlcNII-C3prime-C10:0|no AraN[e] | Pseudomonas aeruginosa LPS - glycoform1||modified Lipid A|GlcNI-C2-C12:0|GlcNI-C3-C10:0|GlcNII-C2prime-C12:0-secondary-C12:0|GlcNII-C3prime-C10:0|no AraN [periplasm] -> Pseudomonas aeruginosa LPS - glycoform1||modified Lipid A|GlcNI-C2-C12:0|GlcNI-C3-C10:0|GlcNII-C2prime-C12:0-secondary-C12:0|GlcNII-C3prime-C10:0|no AraN [extracellular] | several | - | ostA [PA0595] and PA3988 | -
rxn80587: Pseudomonas aeruginosa LPS G1 export via shuttle (periplasm to extracellular space)||modified Lipid A|GlcNI-C2-C12:0-secondary-C12:0|GlcNI-C3-C10:0|GlcNII-C2prime-C12:0-secondary-C12:0|GlcNII-C3prime-C10:0|no AraN[e] | Pseudomonas aeruginosa LPS - glycoform1||modified Lipid A|GlcNI-C2-C12:0-secondary-C12:0|GlcNI-C3-C10:0|GlcNII-C2prime-C12:0-secondary-C12:0|GlcNII-C3prime-C10:0|no AraN [periplasm] -> Pseudomonas aeruginosa LPS - glycoform1||modified Lipid A|GlcNI-C2-C12:0-secondary-C12:0|GlcNI-C3-C10:0|GlcNII-C2prime-C12:0-secondary-C12:0|GlcNII-C3prime-C10:0|no AraN [extracellular] | several | - | ostA [PA0595] and PA3988 | -
rxn80588: Pseudomonas aeruginosa LPS G1 export via shuttle (periplasm to extracellular space)||modified Lipid A|GlcNI-C2-C12:0-secondary-C12:0(2-OH)|GlcNI-C3-C10:0|GlcNII-C2prime-C12:0|GlcNII-C3prime-C10:0|GlcNII-C1prime-AraN[p] | Pseudomonas aeruginosa LPS - glycoform1||modified Lipid A|GlcNI-C2-C12:0-secondary-C12:0(2-OH)|GlcNI-C3-C10:0|GlcNII-C2prime-C12:0|GlcNII-C3prime-C10:0|GlcNII-C1prime-AraN [periplasm] -> Pseudomonas aeruginosa LPS - glycoform1||modified Lipid A|GlcNI-C2-C12:0-secondary-C12:0(2-OH)|GlcNI-C3-C10:0|GlcNII-C2prime-C12:0|GlcNII-C3prime-C10:0|GlcNII-C1prime-AraN [extracellular] | several | - | ostA [PA0595] and PA3988 | -
rxn80589: Pseudomonas aeruginosa LPS G1 export via shuttle (periplasm to extracellular space)||modified Lipid A|GlcNI-C2-C12:0-secondary-C12:0|GlcNI-C3-C10:0|GlcNII-C2prime-C12:0-secondary-C12:0|GlcNII-C3prime-C10:0|GlcNII-C1prime-AraN[p] | Pseudomonas aeruginosa LPS - glycoform1||modified Lipid A|GlcNI-C2-C12:0-secondary-C12:0|GlcNI-C3-C10:0|GlcNII-C2prime-C12:0-secondary-C12:0|GlcNII-C3prime-C10:0|GlcNII-C1prime-AraN [periplasm] -> Pseudomonas aeruginosa LPS - glycoform1||modified Lipid A|GlcNI-C2-C12:0-secondary-C12:0|GlcNI-C3-C10:0|GlcNII-C2prime-C12:0-secondary-C12:0|GlcNII-C3prime-C10:0|GlcNII-C1prime-AraN [extracellular] | several | - | ostA [PA0595] and PA3988 | -
rxn80590: Pseudomonas aeruginosa LPS G1 export via shuttle (periplasm to extracellular space)||modified Lipid A|GlcNI-C2-C12:0|GlcNI-C3-C10:0|GlcNII-C2prime-C12:0-secondary-C12:0(2-OH)|GlcNII-C3prime-C10:0|GlcNI-C1-AraN GlcNII-C1prime-AraN[p] | Pseudomonas aeruginosa LPS - glycoform1||modified Lipid A|GlcNI-C2-C12:0|GlcNI-C3-C10:0|GlcNII-C2prime-C12:0-secondary-C12:0(2-OH)|GlcNII-C3prime-C10:0|GlcNI-C1-AraN GlcNII-C1prime-AraN [periplasm] -> Pseudomonas aeruginosa LPS - glycoform1||modified Lipid A|GlcNI-C2-C12:0|GlcNI-C3-C10:0|GlcNII-C2prime-C12:0-secondary-C12:0(2-OH)|GlcNII-C3prime-C10:0|GlcNI-C1-AraN GlcNII-C1prime-AraN [extracellular] | several | - | ostA [PA0595] and PA3988 | -
rxn80591: Pseudomonas aeruginosa LPS G1 export via shuttle (periplasm to extracellular space)||modified Lipid A|GlcNI-C2-C12:0-secondary-C12:0|GlcNI-C3-C10:0|GlcNII-C2prime-C12:0|GlcNII-C3prime-C10:0|GlcNI-C1-AraN[p] | Pseudomonas aeruginosa LPS - glycoform1||modified Lipid A|GlcNI-C2-C12:0-secondary-C12:0|GlcNI-C3-C10:0|GlcNII-C2prime-C12:0|GlcNII-C3prime-C10:0|GlcNI-C1-AraN [periplasm] -> Pseudomonas aeruginosa LPS - glycoform1||modified Lipid A|GlcNI-C2-C12:0-secondary-C12:0|GlcNI-C3-C10:0|GlcNII-C2prime-C12:0|GlcNII-C3prime-C10:0|GlcNI-C1-AraN [extracellular] | several | - | ostA [PA0595] and PA3988 | -
rxn80592: Pseudomonas aeruginosa LPS G1 export via shuttle (periplasm to extracellular space)||modified Lipid A|GlcNI-C2-C12:0-secondary-C12:0(2-OH)|GlcNI-C3-C10:0|GlcNII-C2prime-C12:0-secondary-C12:0|GlcNII-C3prime-C10:0|GlcNII-C1prime-AraN[p] | Pseudomonas aeruginosa LPS - glycoform1||modified Lipid A|GlcNI-C2-C12:0-secondary-C12:0(2-OH)|GlcNI-C3-C10:0|GlcNII-C2prime-C12:0-secondary-C12:0|GlcNII-C3prime-C10:0|GlcNII-C1prime-AraN [periplasm] -> Pseudomonas aeruginosa LPS - glycoform1||modified Lipid A|GlcNI-C2-C12:0-secondary-C12:0(2-OH)|GlcNI-C3-C10:0|GlcNII-C2prime-C12:0-secondary-C12:0|GlcNII-C3prime-C10:0|GlcNII-C1prime-AraN [extracellular] | several | - | ostA [PA0595] and PA3988 | -
rxn80593: Pseudomonas aeruginosa LPS G1 export via shuttle (periplasm to extracellular space)||modified Lipid A|GlcNI-C2-C12:0-secondary-C12:0(2-OH)|GlcNI-C3-C10:0|GlcNII-C2prime-C12:0-secondary-C12:0(2-OH)|GlcNII-C3prime-C10:0|GlcNI-C1-AraN[p] | Pseudomonas aeruginosa LPS - glycoform1||modified Lipid A|GlcNI-C2-C12:0-secondary-C12:0(2-OH)|GlcNI-C3-C10:0|GlcNII-C2prime-C12:0-secondary-C12:0(2-OH)|GlcNII-C3prime-C10:0|GlcNI-C1-AraN [periplasm] -> Pseudomonas aeruginosa LPS - glycoform1||modified Lipid A|GlcNI-C2-C12:0-secondary-C12:0(2-OH)|GlcNI-C3-C10:0|GlcNII-C2prime-C12:0-secondary-C12:0(2-OH)|GlcNII-C3prime-C10:0|GlcNI-C1-AraN [extracellular] | several | - | ostA [PA0595] and PA3988 | -
rxn80594: Pseudomonas aeruginosa LPS G1 export via shuttle (periplasm to extracellular space)||modified Lipid A|GlcNI-C2-C12:0-secondary-C12:0(2-OH)|GlcNI-C3-C10:0|GlcNII-C2prime-C12:0|GlcNII-C3prime-C10:0|GlcNI-C1-AraN GlcNII-C1prime-AraN[e] | Pseudomonas aeruginosa LPS - glycoform1||modified Lipid A|GlcNI-C2-C12:0-secondary-C12:0(2-OH)|GlcNI-C3-C10:0|GlcNII-C2prime-C12:0|GlcNII-C3prime-C10:0|GlcNI-C1-AraN GlcNII-C1prime-AraN [periplasm] -> Pseudomonas aeruginosa LPS - glycoform1||modified Lipid A|GlcNI-C2-C12:0-secondary-C12:0(2-OH)|GlcNI-C3-C10:0|GlcNII-C2prime-C12:0|GlcNII-C3prime-C10:0|GlcNI-C1-AraN GlcNII-C1prime-AraN [extracellular] | several | - | ostA [PA0595] and PA3988 | -
rxn80595: Pseudomonas aeruginosa LPS G1 export via shuttle (periplasm to extracellular space)||modified Lipid A|GlcNI-C2-C12:0-secondary-C12:0(2-OH)|GlcNI-C3-C10:0|GlcNII-C2prime-C12:0|GlcNII-C3prime-C10:0|no AraN[e] | Pseudomonas aeruginosa LPS - glycoform1||modified Lipid A|GlcNI-C2-C12:0-secondary-C12:0(2-OH)|GlcNI-C3-C10:0|GlcNII-C2prime-C12:0|GlcNII-C3prime-C10:0|no AraN [periplasm] -> Pseudomonas aeruginosa LPS - glycoform1||modified Lipid A|GlcNI-C2-C12:0-secondary-C12:0(2-OH)|GlcNI-C3-C10:0|GlcNII-C2prime-C12:0|GlcNII-C3prime-C10:0|no AraN [extracellular] | several | - | ostA [PA0595] and PA3988 | -
rxn80596: Pseudomonas aeruginosa LPS G1 export via shuttle (periplasm to extracellular space)||modified Lipid A|GlcNI-C2-C12:0|GlcNI-C3-C10:0|GlcNII-C2prime-C12:0-secondary-C12:0(2-OH)|GlcNII-C3prime-C10:0|no AraN[p] | Pseudomonas aeruginosa LPS - glycoform1||modified Lipid A|GlcNI-C2-C12:0|GlcNI-C3-C10:0|GlcNII-C2prime-C12:0-secondary-C12:0(2-OH)|GlcNII-C3prime-C10:0|no AraN [periplasm] -> Pseudomonas aeruginosa LPS - glycoform1||modified Lipid A|GlcNI-C2-C12:0|GlcNI-C3-C10:0|GlcNII-C2prime-C12:0-secondary-C12:0(2-OH)|GlcNII-C3prime-C10:0|no AraN [extracellular] | several | - | ostA [PA0595] and PA3988 | -
rxn80597: Pseudomonas aeruginosa LPS G1 export via shuttle (periplasm to extracellular space)||modified Lipid A|GlcNI-C2-C12:0-secondary-C12:0(2-OH)|GlcNI-C3-C10:0|GlcNII-C2prime-C12:0|GlcNII-C3prime-C10:0|GlcNI-C1-AraN[p] | Pseudomonas aeruginosa LPS - glycoform1||modified Lipid A|GlcNI-C2-C12:0-secondary-C12:0(2-OH)|GlcNI-C3-C10:0|GlcNII-C2prime-C12:0|GlcNII-C3prime-C10:0|GlcNI-C1-AraN [periplasm] -> Pseudomonas aeruginosa LPS - glycoform1||modified Lipid A|GlcNI-C2-C12:0-secondary-C12:0(2-OH)|GlcNI-C3-C10:0|GlcNII-C2prime-C12:0|GlcNII-C3prime-C10:0|GlcNI-C1-AraN [extracellular] | several | - | ostA [PA0595] and PA3988 | -
rxn80598: Pseudomonas aeruginosa LPS G1 export via shuttle (periplasm to extracellular space)||modified Lipid A|GlcNI-C2-C12:0-secondary-C12:0|GlcNI-C3-C10:0|GlcNII-C2prime-C12:0|GlcNII-C3prime-C10:0|GlcNII-C1prime-AraN[e] | Pseudomonas aeruginosa LPS - glycoform1||modified Lipid A|GlcNI-C2-C12:0-secondary-C12:0|GlcNI-C3-C10:0|GlcNII-C2prime-C12:0|GlcNII-C3prime-C10:0|GlcNII-C1prime-AraN [periplasm] -> Pseudomonas aeruginosa LPS - glycoform1||modified Lipid A|GlcNI-C2-C12:0-secondary-C12:0|GlcNI-C3-C10:0|GlcNII-C2prime-C12:0|GlcNII-C3prime-C10:0|GlcNII-C1prime-AraN [extracellular] | several | - | ostA [PA0595] and PA3988 | -
rxn80599: Pseudomonas aeruginosa LPS G1 export via shuttle (periplasm to extracellular space)||modified Lipid A|GlcNI-C2-C12:0|GlcNI-C3-C10:0|GlcNII-C2prime-C12:0-secondary-C12:0|GlcNII-C3prime-C10:0|GlcNII-C1prime-AraN[p] | Pseudomonas aeruginosa LPS - glycoform1||modified Lipid A|GlcNI-C2-C12:0|GlcNI-C3-C10:0|GlcNII-C2prime-C12:0-secondary-C12:0|GlcNII-C3prime-C10:0|GlcNII-C1prime-AraN [periplasm] -> Pseudomonas aeruginosa LPS - glycoform1||modified Lipid A|GlcNI-C2-C12:0|GlcNI-C3-C10:0|GlcNII-C2prime-C12:0-secondary-C12:0|GlcNII-C3prime-C10:0|GlcNII-C1prime-AraN [extracellular] | several | - | ostA [PA0595] and PA3988 | -
rxn80600: Pseudomonas aeruginosa LPS G1 export via shuttle (periplasm to extracellular space)||modified Lipid A|GlcNI-C2-C12:0-secondary-C12:0(2-OH)|GlcNI-C3-C10:0|GlcNII-C2prime-C12:0-secondary-C12:0|GlcNII-C3prime-C10:0|no AraN[e] | Pseudomonas aeruginosa LPS - glycoform1||modified Lipid A|GlcNI-C2-C12:0-secondary-C12:0(2-OH)|GlcNI-C3-C10:0|GlcNII-C2prime-C12:0-secondary-C12:0|GlcNII-C3prime-C10:0|no AraN [periplasm] -> Pseudomonas aeruginosa LPS - glycoform1||modified Lipid A|GlcNI-C2-C12:0-secondary-C12:0(2-OH)|GlcNI-C3-C10:0|GlcNII-C2prime-C12:0-secondary-C12:0|GlcNII-C3prime-C10:0|no AraN [extracellular] | several | - | ostA [PA0595] and PA3988 | -
rxn80601: Pseudomonas aeruginosa LPS G1 export via shuttle (periplasm to extracellular space)||modified Lipid A|GlcNI-C2-C12:0-secondary-C12:0|GlcNI-C3-C10:0|GlcNII-C2prime-C12:0|GlcNII-C3prime-C10:0|no AraN[e] | Pseudomonas aeruginosa LPS - glycoform1||modified Lipid A|GlcNI-C2-C12:0-secondary-C12:0|GlcNI-C3-C10:0|GlcNII-C2prime-C12:0|GlcNII-C3prime-C10:0|no AraN [periplasm] -> Pseudomonas aeruginosa LPS - glycoform1||modified Lipid A|GlcNI-C2-C12:0-secondary-C12:0|GlcNI-C3-C10:0|GlcNII-C2prime-C12:0|GlcNII-C3prime-C10:0|no AraN [extracellular] | several | - | ostA [PA0595] and PA3988 | -
rxn80602: Pseudomonas aeruginosa LPS G1 export via shuttle (periplasm to extracellular space)||modified Lipid A|GlcNI-C2-C12:0|GlcNI-C3-C10:0|GlcNII-C2prime-C12:0|GlcNII-C3prime-C10:0|no AraN[e] | Pseudomonas aeruginosa LPS - glycoform1||modified Lipid A|GlcNI-C2-C12:0|GlcNI-C3-C10:0|GlcNII-C2prime-C12:0|GlcNII-C3prime-C10:0|no AraN [periplasm] -> Pseudomonas aeruginosa LPS - glycoform1||modified Lipid A|GlcNI-C2-C12:0|GlcNI-C3-C10:0|GlcNII-C2prime-C12:0|GlcNII-C3prime-C10:0|no AraN [extracellular] | several | - | ostA [PA0595] and PA3988 | -
rxn80603: Pseudomonas aeruginosa LPS G1 export via shuttle (periplasm to extracellular space)||modified Lipid A|GlcNI-C2-C12:0|GlcNI-C3-C10:0|GlcNII-C2prime-C12:0-secondary-C12:0|GlcNII-C3prime-C10:0|GlcNI-C1-AraN[e] | Pseudomonas aeruginosa LPS - glycoform1||modified Lipid A|GlcNI-C2-C12:0|GlcNI-C3-C10:0|GlcNII-C2prime-C12:0-secondary-C12:0|GlcNII-C3prime-C10:0|GlcNI-C1-AraN [periplasm] -> Pseudomonas aeruginosa LPS - glycoform1||modified Lipid A|GlcNI-C2-C12:0|GlcNI-C3-C10:0|GlcNII-C2prime-C12:0-secondary-C12:0|GlcNII-C3prime-C10:0|GlcNI-C1-AraN [extracellular] | several | - | ostA [PA0595] and PA3988 | -
rxn80604: Pseudomonas aeruginosa LPS G1 export via shuttle (periplasm to extracellular space)||modified Lipid A|GlcNI-C2-C12:0-secondary-C12:0(2-OH)|GlcNI-C3-C10:0|GlcNII-C2prime-C12:0-secondary-C12:0(2-OH)|GlcNII-C3prime-C10:0|GlcNI-C1-AraN GlcNII-C1prime-AraN[p] | Pseudomonas aeruginosa LPS - glycoform1||modified Lipid A|GlcNI-C2-C12:0-secondary-C12:0(2-OH)|GlcNI-C3-C10:0|GlcNII-C2prime-C12:0-secondary-C12:0(2-OH)|GlcNII-C3prime-C10:0|GlcNI-C1-AraN GlcNII-C1prime-AraN [periplasm] -> Pseudomonas aeruginosa LPS - glycoform1||modified Lipid A|GlcNI-C2-C12:0-secondary-C12:0(2-OH)|GlcNI-C3-C10:0|GlcNII-C2prime-C12:0-secondary-C12:0(2-OH)|GlcNII-C3prime-C10:0|GlcNI-C1-AraN GlcNII-C1prime-AraN [extracellular] | several | - | ostA [PA0595] and PA3988 | -
rxn80605: Pseudomonas aeruginosa LPS G1 export via shuttle (periplasm to extracellular space)||modified Lipid A|GlcNI-C2-C12:0-secondary-C12:0(2-OH)|GlcNI-C3-C10:0|GlcNII-C2prime-C12:0-secondary-C12:0|GlcNII-C3prime-C10:0|GlcNI-C1-AraN GlcNII-C1prime-AraN[e] | Pseudomonas aeruginosa LPS - glycoform1||modified Lipid A|GlcNI-C2-C12:0-secondary-C12:0(2-OH)|GlcNI-C3-C10:0|GlcNII-C2prime-C12:0-secondary-C12:0|GlcNII-C3prime-C10:0|GlcNI-C1-AraN GlcNII-C1prime-AraN [periplasm] -> Pseudomonas aeruginosa LPS - glycoform1||modified Lipid A|GlcNI-C2-C12:0-secondary-C12:0(2-OH)|GlcNI-C3-C10:0|GlcNII-C2prime-C12:0-secondary-C12:0|GlcNII-C3prime-C10:0|GlcNI-C1-AraN GlcNII-C1prime-AraN [extracellular] | several | - | ostA [PA0595] and PA3988 | -
rxn80606: Pseudomonas aeruginosa LPS G1 export via shuttle (periplasm to extracellular space)||modified Lipid A|GlcNI-C2-C12:0-secondary-C12:0(2-OH)|GlcNI-C3-C10:0|GlcNII-C2prime-C12:0-secondary-C12:0(2-OH)|GlcNII-C3prime-C10:0|GlcNII-C1prime-AraN[e] | Pseudomonas aeruginosa LPS - glycoform1||modified Lipid A|GlcNI-C2-C12:0-secondary-C12:0(2-OH)|GlcNI-C3-C10:0|GlcNII-C2prime-C12:0-secondary-C12:0(2-OH)|GlcNII-C3prime-C10:0|GlcNII-C1prime-AraN [periplasm] -> Pseudomonas aeruginosa LPS - glycoform1||modified Lipid A|GlcNI-C2-C12:0-secondary-C12:0(2-OH)|GlcNI-C3-C10:0|GlcNII-C2prime-C12:0-secondary-C12:0(2-OH)|GlcNII-C3prime-C10:0|GlcNII-C1prime-AraN [extracellular] | several | - | ostA [PA0595] and PA3988 | -